A KEGG organism pathway
Organism: Sphingopyxis sp. QXT-31 (Prokaryotes > Bacteria > Alphaproteobacteria > Sphingopyxis)
Derived from the reference map by orthology, which does not show that the pathway is active here.

[Reaction sequence 1]
Step 1: L-Glutamate => L-Glutamyl 5-phosphate. ATP + L-Glutamate <=> ADP + L-Glutamyl 5-phosphate (R00239, EC 2.7.2.11). Catalysed by glutamate 5-kinase: BWQ93_11185.
Step 2: L-Glutamyl 5-phosphate => L-Glutamate 5-semialdehyde. L-Glutamate 5-semialdehyde + Orthophosphate + NADP+ <=> L-Glutamyl 5-phosphate + NADPH + H+ (R03313, EC 1.2.1.41). Catalysed by glutamate-5-semialdehyde dehydrogenase: BWQ93_18885.
Step 3: L-Glutamate 5-semialdehyde <=> (S)-1-Pyrroline-5-carboxylate. L-Glutamate 5-semialdehyde <=> (S)-1-Pyrroline-5-carboxylate + H2O (R03314). Non-enzymatic.
Step 4: (S)-1-Pyrroline-5-carboxylate <=> L-Proline. L-Proline + NADP+ <=> (S)-1-Pyrroline-5-carboxylate + NADPH + H+ (R01251, EC 1.5.1.2). Catalysed by pyrroline-5-carboxylate reductase: BWQ93_11875.

[Reaction sequence 2]
Step 1: L-Arginine => L-Ornithine. L-Arginine + H2O <=> L-Ornithine + Urea (R00551, EC 3.5.3.1). Catalysed by arginase: BWQ93_01185.
Step 2: L-Ornithine => Putrescine. L-Ornithine <=> Putrescine + CO2 (R00670, EC 4.1.1.17). Catalysed by ornithine decarboxylase: BWQ93_07545.

[Reaction sequence 3]
Step 1: L-Proline => (S)-1-Pyrroline-5-carboxylate. L-Proline + Quinone <=> (S)-1-Pyrroline-5-carboxylate + Hydroquinone (R01253, EC 1.5.5.2). Catalysed by RHH-type transcriptional regulator, proline utilization regulon repressor / proline dehydrogenase / delta 1-pyrroline-5-carboxylate dehydrogenase: BWQ93_16920.
Step 2: (S)-1-Pyrroline-5-carboxylate <=> L-Glutamate 5-semialdehyde. L-Glutamate 5-semialdehyde <=> (S)-1-Pyrroline-5-carboxylate + H2O (R03314). Non-enzymatic.
Step 3: L-Glutamate 5-semialdehyde => L-Glutamate. L-Glutamate 5-semialdehyde + NADP+ + H2O <=> L-Glutamate + NADPH + H+ (R13148, EC 1.2.1.88). Catalysed by RHH-type transcriptional regulator, proline utilization regulon repressor / proline dehydrogenase / delta 1-pyrroline-5-carboxylate dehydrogenase: BWQ93_16920.

[Reaction sequence 4 (genes listed for only part of it)]
Step 1: L-Arginine => N2-Succinyl-L-arginine. Succinyl-CoA + L-Arginine <=> CoA + N2-Succinyl-L-arginine (R00832, EC 2.3.1.109). Catalysed by arginine N-succinyltransferase: BWQ93_00210.
Step 2: N2-Succinyl-L-arginine => N2-Succinyl-L-ornithine. N2-Succinyl-L-arginine + 2 H2O <=> N2-Succinyl-L-ornithine + CO2 + 2 Ammonia (R04189, EC 3.5.3.23). Catalysed by succinylarginine dihydrolase: BWQ93_00205.
Step 3: N2-Succinyl-L-ornithine => N-Succinyl-L-glutamate 5-semialdehyde. Reaction R04217. No gene is listed for this step.
Step 4: N-Succinyl-L-glutamate 5-semialdehyde => N-Succinyl-L-glutamate. N-Succinyl-L-glutamate 5-semialdehyde + NAD+ + H2O <=> N-Succinyl-L-glutamate + NADH + H+ (R05049, EC 1.2.1.71). Catalysed by succinylglutamic semialdehyde dehydrogenase: BWQ93_03725.
Step 5: N-Succinyl-L-glutamate => L-Glutamate. Reaction R00411. No gene is listed for this step.

[Reaction sequence 5 (genes listed for only part of it)]
Step 1: Putrescine => N-Acetylputrescine. Reaction R01156. No gene is listed for this step.
Step 2: N-Acetylputrescine => N4-Acetylaminobutanal. N-Acetylputrescine + H2O + Oxygen <=> N4-Acetylaminobutanal + Ammonia + Hydrogen peroxide (R04025, EC 1.4.3.4). Catalysed by monoamine oxidase: BWQ93_04345.
Step 3: N4-Acetylaminobutanal => 4-Acetamidobutanoate. N4-Acetylaminobutanal + NAD+ + H2O <=> 4-Acetamidobutanoate + NADH + H+ (R05050, EC 1.2.1.3). Catalysed by aldehyde dehydrogenase (NAD+): BWQ93_06870, BWQ93_07040, BWQ93_13080.
Step 4: 4-Acetamidobutanoate => 4-Aminobutanoate. Reaction R01987. No gene is listed for this step.

[Further reactions]
* (S)-1-Pyrroline-5-carboxylate <=> L-Proline. L-Proline + NAD+ <=> (S)-1-Pyrroline-5-carboxylate + NADH + H+ (R01248, EC 1.5.1.2). Catalysed by pyrroline-5-carboxylate reductase: BWQ93_11875.
* 4-Guanidinobutanamide => 4-Guanidinobutanoate. 4-Guanidinobutanamide + H2O <=> 4-Guanidinobutanoate + Ammonia (R03180, EC 3.5.1.4). Catalysed by amidase: BWQ93_19830.
* Agmatine => N-Carbamoylputrescine. Agmatine + H2O <=> N-Carbamoylputrescine + Ammonia (R01416, EC 3.5.3.12). Catalysed by agmatine deiminase: BWQ93_03900.
* N-Carbamoylputrescine => Putrescine. N-Carbamoylputrescine + H2O <=> Putrescine + CO2 + Ammonia (R01152, EC 3.5.1.53). Catalysed by N-carbamoylputrescine amidase: BWQ93_03895.
* 4-Aminobutyraldehyde => 4-Aminobutanoate. 4-Aminobutyraldehyde + NADP+ + H2O <=> 4-Aminobutanoate + NADPH + H+ (R01986, EC 1.2.1.3). Catalysed by aldehyde dehydrogenase (NAD+): BWQ93_06870, BWQ93_07040, BWQ93_13080.
* 4-Aminobutyraldehyde => 4-Aminobutanoate. 4-Aminobutyraldehyde + NAD+ + H2O <=> 4-Aminobutanoate + NADH + H+ (R02549, EC 1.2.1.3). Catalysed by aldehyde dehydrogenase (NAD+): BWQ93_06870, BWQ93_07040, BWQ93_13080.
* Agmatine => N1-[(S)-3-amino-3-carboxypropyl]agmatine. N1-[(S)-3-amino-3-carboxypropyl]agmatine + NADP+ + H2O <=> Agmatine + L-Aspartate 4-semialdehyde + NADPH + H+ (R13291, EC 1.5.1.55). Catalysed by carboxyaminopropylagmatine dehydrogenase: BWQ93_07515.
* N1-[(S)-3-amino-3-carboxypropyl]agmatine => N1-(3-Aminopropyl)agmatine. N1-[(S)-3-amino-3-carboxypropyl]agmatine <=> N1-(3-Aminopropyl)agmatine + CO2 (R13284, EC 4.1.1.127). Catalysed by carboxyaminopropylagmatine decarboxylase: BWQ93_07530.
* L-Glutamate 5-semialdehyde => L-Glutamate. L-Glutamate 5-semialdehyde + NAD+ + H2O <=> L-Glutamate + NADH + H+ (R00245, EC 1.2.1.88). Catalysed by RHH-type transcriptional regulator, proline utilization regulon repressor / proline dehydrogenase / delta 1-pyrroline-5-carboxylate dehydrogenase: BWQ93_16920.
* (S)-1-Pyrroline-5-carboxylate => L-Glutamate. (S)-1-Pyrroline-5-carboxylate + NAD+ + 2 H2O <=> L-Glutamate + NADH + H+ (R00707, EC 1.2.1.88). Catalysed by RHH-type transcriptional regulator, proline utilization regulon repressor / proline dehydrogenase / delta 1-pyrroline-5-carboxylate dehydrogenase: BWQ93_16920.
* L-Proline => Hydroxyproline. L-Proline + 2-Oxoglutarate + Oxygen <=> Hydroxyproline + Succinate + CO2 (R01252, EC 1.14.11.2). Catalysed by prolyl 4-hydroxylase: BWQ93_01280.
* L-1-Pyrroline-3-hydroxy-5-carboxylate => Hydroxyproline. Hydroxyproline + NAD+ <=> L-1-Pyrroline-3-hydroxy-5-carboxylate + NADH + H+ (R03291, EC 1.5.1.2). Catalysed by pyrroline-5-carboxylate reductase: BWQ93_11875.
* L-1-Pyrroline-3-hydroxy-5-carboxylate => Hydroxyproline. Hydroxyproline + NADP+ <=> L-1-Pyrroline-3-hydroxy-5-carboxylate + NADPH + H+ (R03293, EC 1.5.1.2). Catalysed by pyrroline-5-carboxylate reductase: BWQ93_11875.
* L-4-Hydroxyglutamate semialdehyde => L-erythro-4-Hydroxyglutamate. L-erythro-4-Hydroxyglutamate + NADH + H+ <=> L-4-Hydroxyglutamate semialdehyde + NAD+ + H2O (R05051, EC 1.2.1.88). Catalysed by RHH-type transcriptional regulator, proline utilization regulon repressor / proline dehydrogenase / delta 1-pyrroline-5-carboxylate dehydrogenase: BWQ93_16920.
* L-erythro-4-Hydroxyglutamate => (4R)-4-Hydroxy-2-oxoglutarate. L-erythro-4-Hydroxyglutamate + 2-Oxoglutarate <=> (4R)-4-Hydroxy-2-oxoglutarate + L-Glutamate (R05052, EC 2.6.1.1). Catalysed by aspartate aminotransferase: BWQ93_12920.
* L-1-Pyrroline-3-hydroxy-5-carboxylate => L-erythro-4-Hydroxyglutamate. L-1-Pyrroline-3-hydroxy-5-carboxylate + NAD+ + 2 H2O <=> L-erythro-4-Hydroxyglutamate + NADH + H+ (R04444, EC 1.2.1.88). Catalysed by RHH-type transcriptional regulator, proline utilization regulon repressor / proline dehydrogenase / delta 1-pyrroline-5-carboxylate dehydrogenase: BWQ93_16920.
* L-1-Pyrroline-3-hydroxy-5-carboxylate => L-erythro-4-Hydroxyglutamate. L-1-Pyrroline-3-hydroxy-5-carboxylate + NADP+ + 2 H2O <=> L-erythro-4-Hydroxyglutamate + NADPH + H+ (R04445, EC 1.2.1.88). Catalysed by RHH-type transcriptional regulator, proline utilization regulon repressor / proline dehydrogenase / delta 1-pyrroline-5-carboxylate dehydrogenase: BWQ93_16920.
* Peptide => L-Proline. Peptide + H2O <=> L-Proline + Peptide (R00135, EC 3.4.11.5). Catalysed by proline iminopeptidase: BWQ93_02275, BWQ93_18290.

This pathway is Arginine and proline metabolism - Sphingopyxis sp. QXT-31.
KEGG pathway sphq00330
Class: Metabolism > Amino acid metabolism

[Modules complete in this genome]
* Polyamine biosynthesis, arginine => ornithine => putrescine (M00134)
* Proline biosynthesis, glutamate => proline (M00015)
* Proline degradation, proline => glutamate (M00970)
